Path2Models BMID000000142556: Arachidonic acid metabolism
Organism: Sulfolobus islandicus LAL14/1
1 reaction and 1 gene.
The model assigns no subsystems; reactions are grouped by the KEGG pathway of their KEGG reaction, so a group may be only a fragment of its pathway. Arrows are two-way because the pipeline did not curate directions.

reaction | equation | compartment | EC | gene rule | PMID
(5-Glutamyl)-peptide:amino-acid 5-glutamyltransferase | H(+) + an L-amino acid + leukotriene C4 ⇌ 5-L-glutamyl amino acid + leukotriene D4 | intracellular | 2.3.2.2 | SIL_RS10065 | -